# Biosynthesis of nucleotide sugars - Leopardus geoffroyi (Geoffroy's cat)
KEGG pathway lgf01250
Organism: Leopardus geoffroyi (Geoffroy's cat) (Eukaryotes > Animals > Mammals > Carnivora)
Projected from a reference pathway through KEGG orthologs, so not all of it need apply to this organism.
Class: Pathway map

CMP-Neu5Ac/Neu5Gc biosynthesis, animals, UDP-GlcNAc => CMP-Neu5Ac => CMP-Neu5Gc (module M00955, complete in this genome)
Step 1: UDP-N-acetyl-alpha-D-glucosamine => N-Acetyl-D-mannosamine. UDP-N-acetyl-alpha-D-glucosamine + H2O <=> N-Acetyl-D-mannosamine + UDP (R00414, EC 3.2.1.183). Catalysed by bifunctional UDP-N-acetylglucosamine 2-epimerase / N-acetylmannosamine kinase: GNE (123593526).
Step 2: N-Acetyl-D-mannosamine => N-Acetyl-D-mannosamine 6-phosphate. ATP + N-Acetyl-D-mannosamine <=> ADP + N-Acetyl-D-mannosamine 6-phosphate (R02705, EC 2.7.1.60). Catalysed by bifunctional UDP-N-acetylglucosamine 2-epimerase / N-acetylmannosamine kinase: GNE.
Step 3: N-Acetyl-D-mannosamine 6-phosphate => N-Acetylneuraminate 9-phosphate. N-Acetylneuraminate 9-phosphate + Orthophosphate <=> N-Acetyl-D-mannosamine 6-phosphate + Phosphoenolpyruvate + H2O (R04435, EC 2.5.1.56, 2.5.1.57). Catalysed by sialic acid synthase: NANS (123593273).
Step 4: N-Acetylneuraminate 9-phosphate => N-Acetylneuraminate. N-Acetylneuraminate 9-phosphate + H2O <=> N-Acetylneuraminate + Orthophosphate (R01805, EC 3.1.3.29). Catalysed by N-acylneuraminate-9-phosphatase: NANP (123579597).
Step 5: N-Acetylneuraminate <=> CMP-N-acetylneuraminate. CTP + N-Acetylneuraminate <=> Diphosphate + CMP-N-acetylneuraminate (R01117, EC 2.7.7.43). Catalysed by N-acylneuraminate/3-deoxy-D-glycero-D-galacto-nononate cytidylyltransferase: CMAS (123590288).
Step 6: CMP-N-acetylneuraminate <=> CMP-N-glycoloylneuraminate. CMP-N-acetylneuraminate + 2 Ferrocytochrome b5 + Oxygen + 2 H+ <=> CMP-N-glycoloylneuraminate + 2 Ferricytochrome b5 + H2O (R01115, EC 1.14.18.2). Catalysed by CMP-N-acetylneuraminate monooxygenase: 123607934.

UDP-GlcNAc biosynthesis, eukaryotes, Fru-6P => UDP-GlcNAc (module M00892, complete in this genome)
Step 1: D-Fructose 6-phosphate => D-Glucosamine 6-phosphate. L-Glutamine + D-Fructose 6-phosphate <=> L-Glutamate + D-Glucosamine 6-phosphate (R00768, EC 2.6.1.16). Catalysed by glutamine---fructose-6-phosphate transaminase (isomerizing): GFPT1 (123580902), GFPT2 (123601372).
Step 2: D-Glucosamine 6-phosphate => N-Acetyl-D-glucosamine 6-phosphate. Acetyl-CoA + D-Glucosamine 6-phosphate <=> CoA + N-Acetyl-D-glucosamine 6-phosphate (R02058, EC 2.3.1.4). Catalysed by glucosamine-phosphate N-acetyltransferase: GNPNAT1 (123583848).
Step 3: N-Acetyl-D-glucosamine 6-phosphate <=> N-Acetyl-alpha-D-glucosamine 1-phosphate (R08193, EC 5.4.2.3). Catalysed by phosphoacetylglucosamine mutase: PGM3 (123608672).
Step 4: N-Acetyl-alpha-D-glucosamine 1-phosphate => UDP-N-acetyl-alpha-D-glucosamine. UTP + N-Acetyl-alpha-D-glucosamine 1-phosphate <=> Diphosphate + UDP-N-acetyl-alpha-D-glucosamine (R00416, EC 2.7.7.23). Catalysed by UDP-N-acetylglucosamine/UDP-N-acetylgalactosamine diphosphorylase: UAP1 (123586953), UAP1L1 (123593838).

UDP-Glc biosynthesis, Glc => UDP-Glc (module M00549, complete in this genome)
Step 1: alpha-D-Glucose => alpha-D-Glucose 6-phosphate. ATP + alpha-D-Glucose <=> ADP + alpha-D-Glucose 6-phosphate (R01786, EC 2.7.1.1, 2.7.1.2). Catalysed by hexokinase: HK1 (123576612), HKDC1 (123576613), HK2 (123581011), HK3 (123581445); glucokinase: GCK (123606143).
Step 2: alpha-D-Glucose 6-phosphate => D-Glucose 1-phosphate. D-Glucose 1-phosphate <=> alpha-D-Glucose 6-phosphate (R00959, EC 5.4.2.2). Catalysed by phosphoglucomutase: PGM1 (123598006); phosphoglucomutase / phosphopentomutase: PGM2 (123596076).
Step 3: D-Glucose 1-phosphate => UDP-glucose. UTP + D-Glucose 1-phosphate <=> Diphosphate + UDP-glucose (R00289, EC 2.7.7.9). Catalysed by UTP--glucose-1-phosphate uridylyltransferase: UGP2 (123580856).

GDP-Man biosynthesis, Man => GDP-Man (module M01015, complete in this genome)
Step 1: D-Mannose => D-Mannose 6-phosphate. ATP + D-Mannose <=> ADP + D-Mannose 6-phosphate (R01326, EC 2.7.1.1). Catalysed by hexokinase: HK1, HKDC1, HK2, HK3.
Step 2: D-Mannose 6-phosphate <=> D-Mannose 1-phosphate (R01818, EC 5.4.2.8). Catalysed by phosphomannomutase: PMM2 (123589041), PMM1 (123590797).
Step 3: D-Mannose 1-phosphate => GDP-mannose. GTP + D-Mannose 1-phosphate <=> Diphosphate + GDP-mannose (R00885, EC 2.7.7.13). Catalysed by mannose-1-phosphate guanylyltransferase: GMPPA (123599516), GMPPB (123607498).

UDP-Gal biosynthesis, Gal => UDP-Gal (module M00554, complete in this genome)
Step 1: alpha-D-Galactose => alpha-D-Galactose 1-phosphate. ATP + alpha-D-Galactose <=> ADP + alpha-D-Galactose 1-phosphate (R01092, EC 2.7.1.6). Catalysed by galactokinase: GALK1 (123604017).
Step 2: alpha-D-Galactose 1-phosphate => UDP-alpha-D-galactose. UDP-glucose + alpha-D-Galactose 1-phosphate <=> D-Glucose 1-phosphate + UDP-alpha-D-galactose (R00955, EC 2.7.7.12). Catalysed by UDPglucose--hexose-1-phosphate uridylyltransferase: GALT (123593081).

GDP-L-Fuc biosynthesis, GDP-Man => GDP-L-Fuc (module M01016, complete in this genome)
Step 1: GDP-mannose => GDP-4-dehydro-6-deoxy-D-mannose. GDP-mannose <=> GDP-4-dehydro-6-deoxy-D-mannose + H2O (R00888, EC 4.2.1.47). Catalysed by GDPmannose 4,6-dehydratase: GMDS (123608117).
Step 2: GDP-4-dehydro-6-deoxy-D-mannose => GDP-L-fucose. GDP-L-fucose + NADP+ <=> GDP-4-dehydro-6-deoxy-D-mannose + NADPH + H+ (R05692, EC 1.1.1.271). Catalysed by GDP-L-fucose synthase: GFUS (123586421).

UDP-Xyl/L-Ara biosynthesis, UDP-Glc => UDP-Xyl => UDP-L-Ala (module M00997, partly present)
Step 1: UDP-glucose => UDP-glucuronate. UDP-glucose + H2O + 2 NAD+ <=> UDP-glucuronate + 2 NADH + 2 H+ (R00286, EC 1.1.1.22). Catalysed by UDPglucose 6-dehydrogenase: UGDH (123596497).
Step 2: UDP-glucuronate => UDP-D-xylose. UDP-glucuronate <=> UDP-D-xylose + CO2 (R01384, EC 4.1.1.35). Catalysed by UDP-glucuronate decarboxylase: UXS1 (123580598).
Step 3: UDP-D-xylose <=> UDP-L-arabinose. Reaction R01473. No gene is listed for this step.

Further reactions
dTDP-glucose => dTDP-4-oxo-6-deoxy-D-glucose. dTDP-glucose <=> dTDP-4-oxo-6-deoxy-D-glucose + H2O (R06513, EC 4.2.1.46). Catalysed by dTDP-glucose 4,6-dehydratase: TGDS (123599275).
D-Fructose 6-phosphate <=> D-Mannose 6-phosphate. D-Mannose 6-phosphate <=> D-Fructose 6-phosphate (R00772, EC 5.3.1.8). Catalysed by mannose-6-phosphate isomerase: MPI (123582702).
N-Acetyl-alpha-D-galactosamine 1-phosphate => UDP-N-acetyl-D-galactosamine. UTP + N-Acetyl-alpha-D-galactosamine 1-phosphate <=> Diphosphate + UDP-N-acetyl-D-galactosamine (R10183, EC 2.7.7.83). Catalysed by UDP-N-acetylglucosamine/UDP-N-acetylgalactosamine diphosphorylase: UAP1, UAP1L1.
D-Mannose 6-phosphate => 3-Deoxy-D-glycero-D-galacto-non-2-ulopyranosonate 9-phosphate. Phosphoenolpyruvate + D-Mannose 6-phosphate + H2O <=> 3-Deoxy-D-glycero-D-galacto-non-2-ulopyranosonate 9-phosphate + Orthophosphate (R11439, EC 2.5.1.132). Catalysed by sialic acid synthase: NANS.
3-Deoxy-D-glycero-D-galacto-non-2-ulopyranosonate => CMP-3-deoxy-D-glycero-D-galacto-non-2-ulopyranosonate. CTP + 3-Deoxy-D-glycero-D-galacto-non-2-ulopyranosonate <=> Diphosphate + CMP-3-deoxy-D-glycero-D-galacto-non-2-ulopyranosonate (R11441, EC 2.7.7.92). Catalysed by N-acylneuraminate/3-deoxy-D-glycero-D-galacto-nononate cytidylyltransferase: CMAS.
myo-Inositol => D-Glucuronate. myo-Inositol + Oxygen <=> D-Glucuronate + H2O (R01184, EC 1.13.99.1). Catalysed by inositol oxygenase: MIOX (123591107).
N-Acetyl-D-glucosamine => N-Acetyl-D-glucosamine 6-phosphate. ATP + N-Acetyl-D-glucosamine <=> ADP + N-Acetyl-D-glucosamine 6-phosphate (R01201, EC 2.7.1.59). Catalysed by N-acetylglucosamine kinase: NAGK (123580935).
UDP-glucose <=> UDP-alpha-D-galactose (R00291, EC 5.1.3.2). Catalysed by UDP-glucose 4-epimerase: GALE (123599822).
L-Fucose 1-phosphate => GDP-L-fucose. GTP + L-Fucose 1-phosphate <=> Diphosphate + GDP-L-fucose (R01951, EC 2.7.7.30). Catalysed by fucose-1-phosphate guanylyltransferase: FPGT (123598071).
alpha-D-Glucose 6-phosphate <=> D-Fructose 6-phosphate (R13199, EC 5.3.1.9). Catalysed by glucose-6-phosphate isomerase: GPI (123579029).
D-Fructose => D-Fructose 6-phosphate. ATP + D-Fructose <=> ADP + D-Fructose 6-phosphate (R00760, EC 2.7.1.1). Catalysed by hexokinase: HK1, HKDC1, HK2, HK3.
D-Glucosamine => D-Glucosamine 6-phosphate. ATP + D-Glucosamine <=> ADP + D-Glucosamine 6-phosphate (R01961, EC 2.7.1.1). Catalysed by hexokinase: HK1, HKDC1, HK2, HK3.
N-Acetyl-D-galactosamine => N-Acetyl-alpha-D-galactosamine 1-phosphate. N-Acetyl-D-galactosamine + ATP <=> N-Acetyl-alpha-D-galactosamine 1-phosphate + ADP (R08967, EC 2.7.1.157). Catalysed by N-acetylgalactosamine kinase: GALK2 (123583044).

Modules complete in this genome
UDP-Glc biosynthesis, Glc => UDP-Glc (M00549)
UDP-Gal biosynthesis, Gal => UDP-Gal (M00554)
UDP-GlcNAc biosynthesis, eukaryotes, Fru-6P => UDP-GlcNAc (M00892)
CMP-Neu5Ac/Neu5Gc biosynthesis, animals, UDP-GlcNAc => CMP-Neu5Ac => CMP-Neu5Gc (M00955)
GDP-L-Fuc biosynthesis, GDP-Man => GDP-L-Fuc (M01016)
UDP-GlcNAc biosynthesis, GlcNAc => UDP-GlcNAc (M01003)
GDP-Man biosynthesis, Man => GDP-Man (M01015)
GDP-Man biosynthesis, Fru-6P => GDP-Man (M01000)
